Published model iAI549: COA SYNTHESIS
Organism: an organism that the file does not name
1 reaction and 1 gene.
The model file names no subsystems; reactions are grouped by the subsystem or pathway that their identifiers have in BiGG, VMH, KEGG or MetaCyc, so a group may be only a fragment of its pathway.

reaction | equation | compartment | EC | gene rule | PMID
PTPAT: pantetheine phosphate adenylyltransferase | ATP + H + Pantetheine 4 phosphate <-> Dephospho CoA + Diphosphate | cytosol | - | 43 | -